One subsystem of AGORA2 Staphylococcus epidermidis VCU129, a genome-scale metabolic model of Staphylococcus epidermidis VCU129, version 2.01: 13 reactions and 18 genes.

reaction | equation | compartment | EC | gene rule | PMID
Phosphoacetylglucosamine Mutase | N-acetyl-D-glucosamine 6-phosphate(2-) ⇌ N-Acetyl-D-glucosamine 1-phosphate | cytosol | 5.4.2.3 | WP_002496991.1 or SEVCU129_RS07590 | -
UDP-N-Acetylglucosamine Diphosphorylase | N-Acetyl-D-glucosamine 1-phosphate + H+ + UTP → Diphosphate + UDP-N-acetyl-alpha-D-glucosamine(2-) | cytosol | 2.7.7.23 | 904345.3.175_5_4.peg | -
UDP-N-acetylglucosamine 2-epimerase | UDP-N-acetyl-alpha-D-glucosamine(2-) ⇌ UDP-N-acetyl-D-mannosamine | cytosol | 5.1.3.14 | SEVCU129_RS07470 or WP_032602800.1 | -
beta-1,4-N-acetylmannosaminyltransferase | UDP-N-acetyl-D-mannosamine + Undecaprenyl diphospho N-acetyl-glucosamine ⇌ N-Acetyl-beta-D-mannosaminyl-1,4-N-acetyl-D- glucosaminyldiphosphoundecaprenol + H+ + UDP | cytosol | 2.4.1.187 | WP_002499295.1 or SEVCU129_RS04525 | -
UDP-N-acetyl-D-glucosamine 2-epimerase (Hydrolysis) | H2O + UDP-N-acetyl-alpha-D-glucosamine(2-) ⇌ N-acetyl-D-mannosamine + H+ + UDP | cytosol | 3.2.1.183, 5.1.3.14, 5.1.3.7 | WP_032602800.1 or SEVCU129_RS07470 | -
N-acetylneuraminate synthase | N-acetyl-D-mannosamine + H2O + Phosphoenolpyruvate → N-acetylneuraminate + phosphate | cytosol | 2.5.1.56, 4.1.3.19 | WP_002457863.1 | -
UDP-N-Acetylglucosamine 4-Epimerase | UDP-N-acetyl-alpha-D-glucosamine(2-) ⇌ UDP-N-acetyl-D-galactosamine(2-) | cytosol | 5.1.3.7 | WP_002491479.1 | -
UDP-N-acetylglucosamine 1-carboxyvinyltransferase (EC 2.5.1.7) | Phosphoenolpyruvate + UDP-N-acetyl-alpha-D-glucosamine(2-) ⇌ phosphate + UDP-N-acetyl-3-O-(1-carboxyvinyl)-D-glucosamine | cytosol | 2.5.1.7 | WP_002491194.1 or SEVCU129_RS07420 or SEVCU129_RS07530 or WP_002458708.1 | -
N-Acetylneuraminate 9-Phosphate Pyruvate-Lyase (Pyruvate-Phosphorylating) | N-acetyl-D-mannosamine 6-phosphate(2-) + H2O + Phosphoenolpyruvate → N-Acetylneuraminate 9-phosphate + phosphate | cytosol | 2.5.1.57 | WP_002457863.1 | -
N-Acetylglucosamine-6-Phosphate Deacetylase | N-acetyl-D-glucosamine 6-phosphate(2-) + H2O → Acetate + D-Glucosamine 6-phosphate | cytosol | 3.5.1.25 | WP_002445893.1 or SEVCU129_RS04815 | -
Glucosamine-6-Phosphate Deaminase | D-Glucosamine 6-phosphate + H2O → D-Fructose 6-phosphate + Ammonium | cytosol | 3.5.99.6 | SEVCU129_RS04200 or WP_002491459.1 | -
Glutamine-Fructose-6-Phosphate Transaminase | D-Fructose 6-phosphate + L-glutamine → D-Glucosamine 6-phosphate + L-glutamate | cytosol | 2.6.1.16 | 904345.3.730.peg | -
UDPglucosamine 4-epimerase | UDP-glucosamine ⇌ UDP-galactosamine | cytosol | - | WP_002491479.1 | -

Subsystem: Aminosugar metabolism